Streptomycin biosynthesis in Lactiplantibacillus plantarum
Subsystem of Lactobacillus plantarum strain KLDS1.0391 (Tjmoutinho/Lactobacillus), a genome-scale metabolic model of Lactiplantibacillus plantarum. It holds 3 reactions and 3 genes.
The model file names no subsystems; reactions are grouped by the subsystem or pathway that their identifiers have in BiGG, VMH, KEGG or MetaCyc, so a group may be only a fragment of its pathway.

1. 1D-myo-Inositol 3-phosphate phosphohydrolase (rxn00883_c), EC 3.1.3.25
   H2O + Inositol 3-phosphate → Phosphate + L-Inositol  (cytosol)
   Genes: 1590_._465_._peg_._270

2. ATP:streptomycin 6-phosphotransferase (rxn01593_c), EC 2.7.1.72
   ATP + Streptomycin ⇌ ADP + Streptomycin 6-phosphate  (cytosol)
   Genes: 1590_._465_._peg_._2412

3. ATP:D-glucose 6-phosphotransferase (rxn00216_c), EC 2.7.1.1, 2.7.1.2
   ATP + D-Glucose ⇌ ADP + H+ + D-glucose-6-phosphate  (cytosol)
   Genes: 1590_._465_._peg_._2766